One subsystem of AGORA2 Pseudomonas fluorescens Q8r1 96, a genome-scale metabolic model of Pseudomonas fluorescens Q8r1 96, version 2.01: 13 reactions and 16 genes.
Reactions are grouped by the subsystem they have in other AGORA2 strains.

reaction | equation | compartment | EC | gene rule | PMID
4-amino-5-hydroxymethyl-2-methylpyrimidine synthetase | 5-amino-1-(5-phospho-D-ribosyl)imidazole + H2O -> 4-Amino-5-hydroxymethyl-2-methylpyrimidine + glycolaldehyde + 0.5 O2 + phosphate | cytoplasm | - | PFLQ8_RS25515 | -
hydroxymethylpyrimidine kinase (ATP) | 4-Amino-5-hydroxymethyl-2-methylpyrimidine + ATP -> 4-Amino-2-methyl-5-phosphomethylpyrimidine + ADP + H+ | cytoplasm | 2.7.1.49 | PFLQ8_RS03705 | -
phosphomethylpyrimidine kinase | 4-Amino-2-methyl-5-phosphomethylpyrimidine + ATP -> 2-Methyl-4-amino-5-hydroxymethylpyrimidine diphosphate + ADP | cytoplasm | 2.7.4.7 | 1038923.3.5019_18.peg | -
thiamine-phosphate diphosphorylase | 2-Methyl-4-amino-5-hydroxymethylpyrimidine diphosphate + 4-Methyl-5-(2-phosphoethyl)-thiazole + H+ -> Diphosphate + Thiamin monophosphate | cytoplasm | 2.5.1.3 | PFLQ8_RS03700 | -
thiamine-phosphate kinase | ATP + Thiamin monophosphate -> ADP + Thiamine diphosphate | cytoplasm | 2.7.4.16 | PFLQ8_RS03240 | -
Thiamine-phosphate diphosphorylase | 2-Methyl-4-amino-5-hydroxymethylpyrimidine diphosphate + 4-Methyl-5-[2-(phosphonooxy)ethyl]-1,3-thiazole-2-carboxylate + 2 H+ <-> CO2 + Diphosphate + Thiamin monophosphate | cytoplasm | - | 1038923.3.5020_5.peg | -
4-amino-2-methyl-5-phosphomethylpyrimidine synthetase | 5-amino-1-(5-phospho-D-ribosyl)imidazole + H2O + NAD+ -> 4-Amino-2-methyl-5-phosphomethylpyrimidine + 2 Formate + 3 H+ + NADH | cytoplasm | - | - | -
4-amino-2-methyl-5-phosphomethylpyrimidine synthetase | 5-amino-1-(5-phospho-D-ribosyl)imidazole + S-Adenosyl-L-methionine -> 4-Amino-2-methyl-5-phosphomethylpyrimidine + carbon monoxide + 5-Deoxyadenosine + Formate + 2 H+ + L-methionine | cytoplasm | - | 1038923.3.547_16.peg | -
Glycine oxidase | Glycine + O2 -> Hydrogen peroxide + Iminoglycine | cytoplasm | 1.4.3.19 | 1038923.3.14.peg or 1038923.3.4920.peg | -
Thiazole synthase | 1-deoxy-D-xylulose 5-phosphate + Iminoglycine + Thiocarboxy-[ThiS protein] <-> 2-[(2R,5Z)-2-Carboxy-4-methylthiazol-5(2H)-ylidene]ethyl phosphate + 2 H2O + H+ + [ThiS protein] | cytoplasm | - | 1038923.3.5437.peg | -
Glycine oxidase | Glycine + H2O + O2 -> glyoxylate + Hydrogen peroxide + Ammonium | cytoplasm | 1.4.3.19, 1.4.3.3 | PFLQ8_RS04170 or PFLQ8_RS28070 | -
tRNA uracil 4-sulfurtransferase | Adenylyl-[ThiS protein] + S-sulfanylcysteine-[IscS protein] + NADPH <-> AMP + HS-[IscS protein] + NADP+ + Thiocarboxy-[ThiS protein] | cytoplasm | - | 1038923.3.383_20.peg | -
thiazole phosphate synthesis | ATP + L-cysteine + 1-deoxy-D-xylulose 5-phosphate + L-tyrosine -> 4-Hydroxy-benzyl alcohol + 4-Methyl-5-(2-phosphoethyl)-thiazole + L-alanine + AMP + CO2 + H2O + H+ + Diphosphate | cytoplasm | - | unknown gene and PFLQ8_RS01655 and unknown gene and PFLQ8_RS08865 and unknown gene and PFLQ8_RS01650 | -

Genes: PFLQ8_RS25515, 1038923.3.547_16.peg, 1038923.3.5437.peg, 1038923.3.14.peg, 1038923.3.4920.peg, PFLQ8_RS04170, PFLQ8_RS28070, PFLQ8_RS03705, 1038923.3.5019_18.peg, 1038923.3.383_20.peg, PFLQ8_RS01655, PFLQ8_RS08865, PFLQ8_RS01650, PFLQ8_RS03240, PFLQ8_RS03700, 1038923.3.5020_5.peg

Subsystem: Thiamine metabolism